Valine, leucine, and isoleucine metabolism in an organism or community that the file does not name
Subsystem of E. coli iJR904 (bioasp/meneco-pp), a genome-scale metabolic model of an organism or community that the file does not name. It holds 5 reactions.
The model file names no subsystems; reactions are grouped by the subsystem or pathway that their identifiers have in BiGG, VMH, KEGG or MetaCyc, so a group may be only a fragment of its pathway.

1. Dihydroxy-acid dehydratase (2,3-dihydroxy-3-methylbutanoate) (DHAD1), EC 4.2.1.9
   (R)-2,3-Dihydroxy-3-methylbutanoate -> H2O + 3-Methyl-2-oxobutanoate  (cytosol)

2. Valine transaminase (VALTA), EC 2.6.1.42, 2.6.1.6
   2-Oxoglutarate + val-L <-> glu-L + 3-Methyl-2-oxobutanoate  (cytosol)

3. 3-isopropylmalate dehydrogenase (IPMD), EC 1.1.1.85
   3-Carboxy-2-hydroxy-4-methylpentanoate + NAD+ -> H+ + 3-Carboxy-4-methyl-2-oxopentanoate + NADH  (cytosol)

4. 3-isopropylmalate dehydratase (IPPMIa), EC 4.2.1.33
   3-Carboxy-2-hydroxy-4-methylpentanoate <-> 2-Isopropylmaleate + H2O  (cytosol)

5. 2-isopropylmalate hydratase (IPPMIb), EC 4.2.1.33
   2-Isopropylmaleate + H2O <-> 3-Carboxy-3-hydroxy-4-methylpentanoate  (cytosol)